Model Exported from COBRA Toolbox (emilpaulitz/PCM): glycerophospholipid metabolism
Organism: an organism or community that the file does not name
4 reactions.

reaction | equation | compartment | EC | gene rule | PMID
phospholipase D | H2O, water [cytosol] + [GP0101] PC(16:0/18:2(9Z,12Z)) [outerChloroplastEnvelopeMembrane] -> Choline [cytosol] + H+, proton [cytosol] + [GP1001] PA(16:0/18:2(9Z,12Z)), eukaryotic [outerChloroplastEnvelopeMembrane] | several | 3.1.4.4 | - | -
phospholipase D | H2O, water [cytosol] + [GP0101] PC(18:2(9Z,12Z)/18:2(9Z,12Z)) [outerChloroplastEnvelopeMembrane] -> Choline [cytosol] + H+, proton [cytosol] + [GP1001] PA(18:2(9Z,12Z)/18:2(9Z,12Z)) [outerChloroplastEnvelopeMembrane] | several | 3.1.4.4 | - | -
sn-Glycerol-3-phosphate:NAD+ 2-oxidoreductase | NADH + H+, proton + glycerone phosphate -> NAD+ + sn-Glycerol 3-phosphate | chloroplast | 1.1.1.8 | - | -
sn-glycerol-3-phosphate:NADP+ 2-oxidoreductase | NADP+ + sn-Glycerol 3-phosphate -> NADPH + H+, proton + glycerone phosphate | chloroplast | 1.1.1.94 | - | -